# Cardiolipin Biosynthesis CL(16:0/22:5(7Z,10Z,13Z,16Z,19Z)/18:0/22:5(4Z,7Z,10Z,13Z,16Z)) (SMP0092877, PW093898)

Organism: Rattus norvegicus
Category: Metabolic

## Summary
Cardiolipin (CL) is an important component of the inner mitochondrial membrane where it constitutes about 20% of the total lipid composition. It is essential for the optimal function of numerous enzymes that are involved in mitochondrial energy metabolism (Wikipedia). Cardiolipin biosynthesis occurs mainly in the mitochondria, but there also exists an alternative synthesis route for CDP-diacylglycerol that takes place in the endoplasmic reticulum. This second route may supplement this pathway. All membrane-localized enzymes are coloured dark green in the image. First, dihydroxyacetone phosphate (or glycerone phosphate) from glycolysis is used by the cytosolic enzyme glycerol-3-phosphate dehydrogenase [NAD(+)] to synthesize sn-glycerol 3-phosphate. Second, the mitochondrial outer membrane enzyme glycerol-3-phosphate acyltransferase esterifies an acyl-group to the sn-1 position of sn-glycerol 3-phosphate to form 1-acyl-sn-glycerol 3-phosphate (lysophosphatidic acid or LPA). Third, the enzyme 1-acyl-sn-glycerol-3-phosphate acyltransferase converts LPA into phosphatidic acid (PA or 1,2-diacyl-sn-glycerol 3-phosphate) by esterifying an acyl-group to the sn-2 position of the glycerol backbone. PA is then transferred to the inner mitochondrial membrane to continue cardiolipin synthesis. Fourth, magnesium-dependent phosphatidate cytidylyltransferase catalyzes the conversion of PA into CDP-diacylglycerol. Fifth, CDP-diacylglycerol--glycerol-3-phosphate 3-phosphatidyltransferase synthesizes phosphatidylglycerophosphate (PGP). Sixth, phosphatidylglycerophosphatase and protein-tyrosine phosphatase dephosphorylates PGP to form phosphatidylglycerol (PG). Last, cardiolipin synthase catalyzes the synthesis of cardiolipin by transferring a phosphatidyl group from a second CDP-diacylglycerol to PG. It requires a divalent metal cation cofactor.

## Reactions and transport
1. NADH + Dihydroxyacetone phosphate + Hydrogen Ion => NAD + Glycerol 3-phosphate; enzyme: Glycerol-3-phosphate dehydrogenase [NAD(+)], cytoplasmic (Gpd1l)
2. Palmityl-CoA + Glycerol 3-phosphate => Coenzyme A + LPA(16:0/0:0); enzyme: Glycerol-3-phosphate acyltransferase 2, mitochondrial (Gpat2)
3. Clupanodonoyl-CoA + LPA(16:0/0:0) => Coenzyme A + PA(16:0/22:5(7Z,10Z,13Z,16Z,19Z)); enzyme: 1-acylglycerol-3-phosphate O-acyltransferase 1
4. Transport: PA(16:0/22:5(7Z,10Z,13Z,16Z,19Z)) [Mitochondrial Outer Membrane] => PA(16:0/22:5(7Z,10Z,13Z,16Z,19Z)) [Mitochondrial Inner Membrane]
5. PA(16:0/22:5(7Z,10Z,13Z,16Z,19Z)) + Cytidine triphosphate => CDP-DG(16:0/22:5(7Z,10Z,13Z,16Z,19Z)) + Pyrophosphate; enzyme: Phosphatidate cytidylyltransferase (Cds2); EC 2.7.7.41
6. CDP-DG(16:0/22:5(7Z,10Z,13Z,16Z,19Z)) + Glycerol 3-phosphate => Cytidine monophosphate + PGP(16:0/22:5(7Z,10Z,13Z,16Z,19Z)); enzyme: CDP-diacylglycerol--glycerol-3-phosphate 3-phosphatidyltransferase (Pgs1); EC 2.7.8.5
7. Water + PGP(16:0/22:5(7Z,10Z,13Z,16Z,19Z)) => PG(16:0/22:5(7Z,10Z,13Z,16Z,19Z)) + Phosphate; enzyme: Phosphatidylglycerophosphatase and protein-tyrosine phosphatase 1 (Ptpmt1)
8. CDP-DG(18:0/22:5(4Z,7Z,10Z,13Z,16Z)) + PG(16:0/22:5(7Z,10Z,13Z,16Z,19Z)) => Cytidine monophosphate + CL(16:0/22:5(7Z,10Z,13Z,16Z,19Z)/18:0/22:5(4Z,7Z,10Z,13Z,16Z)); enzyme: Cardiolipin synthase (CMP-forming) (Crls1)

## Linked pathways
Glycolysis via Dihydroxyacetone phosphate

## Proteins
Phosphatidate cytidylyltransferase (Cds2, G3V8W2); Phosphatidylglycerophosphatase and protein-tyrosine phosphatase 1 (Ptpmt1, G3V7B6); CDP-diacylglycerol--glycerol-3-phosphate 3-phosphatidyltransferase (Pgs1, D4A5W8); Cardiolipin synthase (CMP-forming) (Crls1, Q5U2V5); Glycerol-3-phosphate dehydrogenase [NAD(+)] (Gpd1l, D3ZAP9); Glycerol-3-phosphate acyltransferase 2, mitochondrial (Gpat2, D3ZI76); 1-acylglycerol-3-phosphate O-acyltransferase 1

## Metabolites
CDP-DG(16:0/22:5(7Z,10Z,13Z,16Z,19Z)); CDP-DG(18:0/22:5(4Z,7Z,10Z,13Z,16Z)); CL(16:0/22:5(7Z,10Z,13Z,16Z,19Z)/18:0/22:5(4Z,7Z,10Z,13Z,16Z)); Clupanodonoyl-CoA; Coenzyme A; Cytidine monophosphate; Cytidine triphosphate; Dihydroxyacetone phosphate; Glycerol 3-phosphate; Hydrogen Ion; LPA(16:0/0:0); NAD; NADH; PA(16:0/22:5(7Z,10Z,13Z,16Z,19Z)); PG(16:0/22:5(7Z,10Z,13Z,16Z,19Z)); PGP(16:0/22:5(7Z,10Z,13Z,16Z,19Z)); Palmityl-CoA; Phosphate; Pyrophosphate; Water